Sulfur cycle - Petaurus breviceps papuanus (sugar glider)
KEGG pathway pbrv01320
Organism: Petaurus breviceps papuanus (sugar glider) (Eukaryotes > Animals > Mammals > other Metatheria)
Genes are placed on KEGG's reference pathway by orthology. The organism may not use every step.
Class: Pathway map

Reactions
  Sulfate => Adenylyl sulfate. ATP + Sulfate <=> Diphosphate + Adenylyl sulfate (R00529, EC 2.7.7.4). Catalysed by 3'-phosphoadenosine 5'-phosphosulfate synthase: PAPSS1 (138166410), PAPSS2 (138172158).
  Adenylyl sulfate => 3'-Phosphoadenylyl sulfate. ATP + Adenylyl sulfate <=> ADP + 3'-Phosphoadenylyl sulfate (R00509, EC 2.7.1.25). Catalysed by 3'-phosphoadenosine 5'-phosphosulfate synthase: PAPSS1, PAPSS2.
